AGORA 1.03 Dysgonomonas gadei ATCC BAA-286: Peptide metabolism
Organism: Dysgonomonas gadei ATCC BAA-286
18 reactions and 3 genes.

reaction | equation | compartment | EC | gene rule | PMID
ALAASP1c: Hydrolysis of L-alanyl-L-aspartate | L-alanyl-L-aspartate + H2O <=> L-alanine + L-aspartate(1-) | cytosol | - | g.3127.peg.1003 or (g.3127.peg.1129 or g.3127.peg.627) | -
ALAGLN1c: Hydrolysis of L-alanyl-L-glutamine | L-alanyl-L-glutamine + H2O <=> L-alanine + L-glutamine | cytosol | - | g.3127.peg.1003 or (g.3127.peg.1129 or g.3127.peg.627) | -
ALAGLU1c: Hydrolysis of L-alanyl-L-glutamate | L-alanyl-L-glutamate + H2O <=> L-alanine + L-glutamate(1-) | cytosol | - | g.3127.peg.1003 or (g.3127.peg.627 or g.3127.peg.1129) | -
ALAGLY1c: Hydrolysis of L-alanylglycine | L-alanylglycine + H2O <=> L-alanine + Glycine | cytosol | - | g.3127.peg.1003 or (g.3127.peg.1129 or g.3127.peg.627) | -
ALAHIS1c: Hydrolysis of L-alanyl-L-histidine | L-alanyl-L-histidine + H2O <=> L-alanine + L-histidine | cytosol | - | g.3127.peg.1003 or (g.3127.peg.1129 or g.3127.peg.627) | -
ALALEU1c: Hydrolysis of L-alanyl-L-leucine | L-alanyl-L-leucine + H2O <=> L-alanine + L-leucine | cytosol | - | g.3127.peg.1003 or (g.3127.peg.1129 or g.3127.peg.627) | -
ALATHR1c: Hydrolysis of L-alanyl-L-threonine | L-alanyl-L-threonine + H2O <=> L-alanine + L-threonine | cytosol | - | g.3127.peg.1003 or (g.3127.peg.627 or g.3127.peg.1129) | -
METALA1c: Hydrolysis of L-methionyl-L-alanine | H2O + L-methionyl-L-alanine <=> L-alanine + L-methionine | cytosol | - | g.3127.peg.1003 or (g.3127.peg.1129 or g.3127.peg.627) | -
GLYMET1c: Hydrolysis of Glycyl-L-methionine | Glycyl-L-methionine + H2O <=> Glycine + L-methionine | cytosol | - | g.3127.peg.1003 or (g.3127.peg.1129 or g.3127.peg.627) | -
GLYASN1c: Hydrolysis of Glycyl-L-asparagine | Glycyl-L-asparagine + H2O <=> L-asparagine + Glycine | cytosol | - | g.3127.peg.1003 or (g.3127.peg.1129 or g.3127.peg.627) | -
GLYASP1c: Hydrolysis of Glycyl-L-aspartate | Glycyl-L-aspartate + H2O <=> L-aspartate(1-) + Glycine | cytosol | - | g.3127.peg.1003 or (g.3127.peg.627 or g.3127.peg.1129) | -
GLYGLN1c: Hydrolysis of Glycyl-L-glutamine | Glycyl-L-glutamine + H2O <=> L-glutamine + Glycine | cytosol | - | g.3127.peg.1003 or (g.3127.peg.627 or g.3127.peg.1129) | -
GLYGLU1c: Hydrolysis of Glycyl-L-glutamate | Glycyl-L-glutamate + H2O <=> L-glutamate(1-) + Glycine | cytosol | - | g.3127.peg.1003 or (g.3127.peg.627 or g.3127.peg.1129) | -
GLYLEUHYDROc: Hydrolysis of Glycylleucine | Glycylleucine + H2O <=> Glycine + L-leucine | cytosol | 3.4.11.2 | g.3127.peg.1003 or (g.3127.peg.627 or g.3127.peg.1129) | -
GLYPHEHYc: Hydrolysis of Glycylphenylalanine | Glycylphenylalanine + H2O <=> Glycine + L-phenylalanine | cytosol | 3.4.11.2, 3.4.13 | g.3127.peg.1003 or (g.3127.peg.627 or g.3127.peg.1129) | -
GLYPROPRO1c: Hydrolysis of Prolylglycine | Glycylproline + H2O <=> Glycine + L-proline | cytosol | 3.4.13.18 | g.3127.peg.1003 or (g.3127.peg.1129 or g.3127.peg.627) | -
GLYTYR1c: Hydrolysis of Glycyl-L-tyrosine | Glycyl-L-tyrosine + H2O <=> Glycine + L-tyrosine | cytosol | - | g.3127.peg.1003 or (g.3127.peg.627 or g.3127.peg.1129) | -
AMPTASEGC: Gly-Cys aminopeptidase | Gly-Cys + H2O => L-cysteine + Glycine | cytosol | - | g.3127.peg.1003 or (g.3127.peg.627 or g.3127.peg.1129) | -

Genes: g.3127.peg.1003, g.3127.peg.1129, g.3127.peg.627